Organism: Campylobacter upsaliensis JV21
Category: Metabolite Pathway / Metabolic
Propagated by homology from SMP0000940

Description
The sulfur metabolism pathway starts in three possible ways. The first is the uptake of sulfate through an active transport reaction via a sulfate transport system containing an ATP-binding protein which hydrolyses ATP. Sulfate is converted by the sulfate adenylyltransferase enzymatic complex to adenosine phosphosulfate through the addition of adenine from a molecule of ATP, along with one phosphate group. Adenosine phosphosulfate is further converted to phoaphoadenosine phosphosulfate through an ATP hydrolysis and dehydrogenation reaction by the adenylyl-sulfate kinase. Phoaphoadenosine phosphosulfate is finally dehydrogenated and converted to sulfite by phosphoadenosine phosphosulfate reductase. This reaction requires magnesium, and adenosine 3',5'-diphosphate is the bi-product. A thioredoxin is also oxidized. Sulfite can also be produced from the dehydrogenation of cyanide along with the conversion of thiosulfate to thiocyanate by the thiosulfate sulfurtransferase enzymatic complex. Sulfite next undergoes a series of reactions that lead to the production of pyruvic acid, which is a precursor for pathways such as gluconeogenesis. The first reaction in this series is the conversion of sulfite to hydrogen sulfide through hygrogenation and the deoxygenation of sulfite to form a water molecule. The reaction is catalyzed by the sulfite reductase [NADPH] flavoprotein alpha and beta components. Siroheme, 4Fe-4S, flavin mononucleotide, and FAD function as cofactors or prosthetic groups. Hydrogen sulfide next undergoes dehydrogenation in a reversible reaction to form L-Cysteine and acetic acid, via the cysteine synthase complex and the coenzyme pyridoxal 5'-phosphate. L-Cysteine is dehydrogenated and converted to 2-aminoacrylic acid (a bronsted acid) and hydrogen sulfide(which may be reused) by a larger enzymatic complex composed of cysteine synthase A/B, protein malY, cystathionine-β-lyase, and tryptophanase, along with the coenzyme pyridoxal 5'-phosphate. 2-aminoacrylic acid isomerizes to 2-iminopropanoate, which along with a water molecule and a hydrogen ion is lastly converted to pyruvic acid and ammonium in a spontaneous fashion. The second possible initial starting point for sulfur metabolism is the import of taurine(an alternate sulfur source) into the cytoplasm via the taurine ABC transporter complex. Taurine, oxoglutaric acid, and oxygen are converted to sulfite by the alpha-ketoglutarate-dependent taurine dioxygenase. Carbon dioxide, succinic acid, and aminoacetaldehyde are bi-products of this reaction. Sulfite next enters pyruvic acid synthesis as already described. The third variant of sulfur metabolism starts with the import of an alkyl sulfate, in this case 1-butanesulfonate, into the cytoplasm via an aliphatic sulfonate ABC transporter complex which hydrolyses ATP. 1-butanesulfonate is dehydrogenated and along with oxygen is converted to sulfite and betaine aldehyde by the FMNH2-dependent alkanesulfonate monooxygenase enzyme. Water and flavin mononucleotide(which is used in a subsequent reaction as a prosthetic group) are also produced. Sulfite is next converted to pyruvic acid by the process already described.

Pathway: Sulfur Metabolism (Butanesulfonate) (SMP0424170)